Nucleotide Salvage Pathway in an organism or community that the file does not name
Subsystem of SRR9220455.asm1 (Gibbons-Lab/2021_microbiome_course_data), a genome-scale metabolic model of an organism or community that the file does not name. It holds 150 reactions and 124 genes.
The model file names no subsystems; reactions are grouped by the subsystem or pathway that their identifiers have in BiGG, VMH, KEGG or MetaCyc, so a group may be only a fragment of its pathway.

1. 2',3'-cyclic-nucleotide phosphodiesterase (UMP) (periplasm), EC 3.1.4.16
   2',3'-Cyclic UMP + H2O → 3 UMP + H+  (periplasm)
   Genes: k141_72_11
   Rhea 27878, 27879; KEGG R03538; MetaNetX MNXR94723

2. 3'-nucleotidase (UMP) (periplasm), EC 3.1.3.6
   3 UMP + H2O → Phosphate + Uridine  (periplasm)
   Genes: k141_122_166 or k141_72_11
   Rhea 27890, 27891; KEGG R01877; MetaNetX MNXR94932

3. 2',3'-cyclic-nucleotide phosphodiesterase (CMP) (periplasm), EC 3.1.4.16
   2',3'-Cyclic CMP + H2O → 3 CMP + H+  (periplasm)
   Genes: k141_72_11
   Rhea 27882, 27883; KEGG R03929; MetaNetX MNXR94724

4. 3'-nucleotidase (CMP) (periplasm), EC 3.1.3.6
   3 CMP + H2O → Cytidine + Phosphate  (periplasm)
   Genes: k141_122_166 or k141_65_426 or k141_72_11
   Rhea 27894, 27895; KEGG R02370; MetaNetX MNXR94934

5. 2',3'-cyclic-nucleotide phosphodiesterase (AMP) (periplasm), EC 3.1.4.16
   2',3'-Cyclic AMP + H2O → 3 AMP + H+  (periplasm)
   Genes: k141_72_11
   Rhea 27886, 27887; KEGG R03537; MetaNetX MNXR94722

6. 3'-nucleotidase (AMP) (periplasm), EC 3.1.3.6
   3 AMP + H2O → Adenosine + Phosphate  (periplasm)
   Genes: k141_122_166 or k141_65_426 or k141_72_11
   Rhea 27898, 27899; KEGG R01562; MetaNetX MNXR94935

7. 2',3'-cyclic-nucleotide phosphodiesterase (GMP) (periplasm), EC 3.1.4.16
   2',3'-Cyclic GMP + H2O → Guanosine 3 phosphate + H+  (periplasm)
   Genes: k141_72_11
   Rhea 27858, 27859; KEGG R05135; MetaNetX MNXR94725

8. 3'-nucleotidase (GMP) (periplasm), EC 3.1.3.6
   Guanosine 3 phosphate + H2O → Guanosine + Phosphate  (periplasm)
   Genes: k141_122_166 or k141_72_11
   Rhea 27862, 27863; KEGG R02148; MetaNetX MNXR94936

9. Adenylate kinase, EC 2.7.4.3
   AMP + ATP ⇌ 2 ADP  (cytosol)
   Genes: k141_122_74
   Rhea 12973, 12974; KEGG R00127; MetaNetX MNXR95450

10. Adentylate kinase (GTP), EC 2.7.4.10, 2.7.4.4
   AMP + GTP ⇌ ADP + GDP  (cytosol)
   Genes: k141_122_74
   Rhea 29863, 29864; MetaNetX MNXR95452

11. Adenylate cyclase, EC 4.6.1.1
   ATP → CAMP + Diphosphate  (cytosol)
   Genes: k141_79_88 or k141_94_49
   Rhea 15389, 15390; KEGG R00089; MetaNetX MNXR95444

12. 3',5'-cyclic-nucleotide phosphodiesterase, EC 3.1.4.17, 3.1.4.53
   CAMP + H2O → AMP + H+  (cytosol)
   Genes: k141_26_5 or k141_65_91
   Rhea 25277, 25278; KEGG R00191; MetaNetX MNXR95886

13. AMP nucleosidase, EC 3.2.2.4
   AMP + H2O → Adenine + Alpha-D-Ribose 5-phosphate  (cytosol)
   Genes: k141_17_244
   MetaNetX MNXR95827

14. Adenine deaminase, EC 3.5.4.2
   Adenine + H2O + H+ → Hypoxanthine + Ammonium  (cytosol)
   Genes: k141_107_7
   Rhea 23688, 23689; KEGG R01244; MetaNetX MNXR95443

15. Hypoxanthine dehydrogenase, EC 1.17.1.4
   H2O + Hypoxanthine + NAD+ → H+ + NADH + Xanthine  (cytosol)
   Genes: k141_65_274 or k141_65_280 or k141_65_287 or k141_65_289 or (k141_123_24 and k141_65_288) or (k141_65_275 and k141_65_287) or (k141_65_287 and k141_65_289) or (k141_65_288 and k141_65_289) or (k141_65_287 and k141_65_288 and k141_65_289)
   Rhea 24670, 24671; KEGG R01768; MetaNetX MNXR100747

16. Purine-nucleoside phosphorylase (Xanthosine), EC 2.4.2.-, 2.4.2.1
   Phosphate + Xanthosine ⇌ Alpha-D-Ribose 1-phosphate + Xanthine  (cytosol)
   Genes: k141_89_155
   Rhea 27638, 27639; KEGG R02297; MetaNetX MNXR103349

17. Purine-nucleoside phosphorylase (Adenosine), EC 2.4.2.1
   Adenosine + Phosphate ⇌ Adenine + Alpha-D-Ribose 1-phosphate  (cytosol)
   Genes: k141_89_155
   Rhea 27642, 27643; KEGG R01561; MetaNetX MNXR103343

18. Adenine phosphoribosyltransferase, EC 2.4.2.7, 2.4.2.8
   Adenine + 5-Phospho-alpha-D-ribose 1-diphosphate → AMP + Diphosphate  (cytosol)
   Genes: k141_122_79 or k141_89_297
   Rhea 16609, 16610; KEGG R00190; MetaNetX MNXR95482

19. Purine-nucleoside phosphorylase (Deoxyadenosine), EC 2.4.2.1
   Deoxyadenosine + Phosphate ⇌ 2-Deoxy-D-ribose 1-phosphate + Adenine  (cytosol)
   Genes: k141_89_155
   Rhea 27742, 27743; KEGG R02557; MetaNetX MNXR103344

20. Deoxyuridine phosphorylase, EC 2.4.2.1, 2.4.2.2, 2.4.2.3, 2.4.2.4
   Deoxyuridine + Phosphate ⇌ 2-Deoxy-D-ribose 1-phosphate + Uracil  (cytosol)
   Genes: k141_89_153 or k141_89_155 or k141_94_18
   Rhea 22824, 22825; KEGG R02484; MetaNetX MNXR97818

21. Purine-nucleoside phosphorylase (Deoxyguanosine), EC 2.4.2.1, 2.4.2.4
   Deoxyguanosine + Phosphate ⇌ 2-Deoxy-D-ribose 1-phosphate + Guanine  (cytosol)
   Genes: k141_89_155
   Rhea 27738, 27739; KEGG R01969; MetaNetX MNXR103346

22. Purine-nucleoside phosphorylase (Deoxyinosine), EC 2.4.2.1, 2.4.2.4
   Deoxyinosine + Phosphate ⇌ 2-Deoxy-D-ribose 1-phosphate + Hypoxanthine  (cytosol)
   Genes: k141_89_155
   Rhea 27750, 27751; KEGG R02748; MetaNetX MNXR103348

23. Thymidine phosphorylase, EC 2.4.2.2, 2.4.2.4
   Phosphate + Thymidine ⇌ 2-Deoxy-D-ribose 1-phosphate + Thymine  (cytosol)
   Genes: k141_89_153
   Rhea 16037, 16038; KEGG R01570; MetaNetX MNXR104887

24. Hypoxanthine phosphoribosyltransferase (Hypoxanthine), EC 2.4.2.8
   Hypoxanthine + 5-Phospho-alpha-D-ribose 1-diphosphate → IMP + Diphosphate  (cytosol)
   Genes: k141_123_13 or k141_89_297
   Rhea 17973, 17974; KEGG R01132; MetaNetX MNXR100752

25. 5'-nucleotidase (IMP), EC 3.1.3.5, 3.1.3.99
   H2O + IMP → Inosine + Phosphate  (cytosol)
   Genes: k141_122_68 or k141_34_140 or k141_36_75 or k141_65_426
   Rhea 27718, 27719; KEGG R01126; MetaNetX MNXR102030

26. Inosine hydrolase, EC 3.2.2.1, 3.2.2.2, 3.2.2.8
   H2O + Inosine → Hypoxanthine + D-Ribose  (cytosol)
   Genes: k141_17_90 or k141_27_69 or k141_89_206
   Rhea 16657, 16658; KEGG R01770; MetaNetX MNXR100844

27. Purine-nucleoside phosphorylase (Inosine), EC 2.4.2.1, 2.4.2.15
   Inosine + Phosphate ⇌ Hypoxanthine + Alpha-D-Ribose 1-phosphate  (cytosol)
   Genes: k141_89_155
   Rhea 27646, 27647; KEGG R01863; MetaNetX MNXR103347

28. Purine-nucleoside phosphorylase (Guanosine), EC 2.4.2.1, 2.4.2.15
   Guanosine + Phosphate ⇌ Guanine + Alpha-D-Ribose 1-phosphate  (cytosol)
   Genes: k141_89_155
   Rhea 13233, 13234; KEGG R02147; MetaNetX MNXR103345

29. Guanine deaminase, EC 3.5.4.3
   Guanine + H2O + H+ → Ammonium + Xanthine  (cytosol)
   Genes: k141_102_297 or k141_65_272
   Rhea 14665, 14666; KEGG R01676; MetaNetX MNXR100464

30. Xanthine dehydrogenase, EC 1.17.1.4
   H2O + NAD+ + Xanthine → H+ + NADH + Urate  (cytosol)
   Genes: k141_123_26 or k141_65_274 or k141_65_280 or k141_65_287 or (k141_123_24 and k141_65_288) or (k141_65_275 and k141_65_287) or (k141_65_287 and k141_65_289) or (k141_65_288 and k141_65_289) or (k141_65_287 and k141_65_288 and k141_65_289)
   Rhea 16669, 16670; KEGG R02103; MetaNetX MNXR105225

31. Xanthine phosphoribosyltransferase, EC 2.4.2.22, 2.4.2.8
   5-Phospho-alpha-D-ribose 1-diphosphate + Xanthine → Diphosphate + Xanthosine 5'-phosphate  (cytosol)
   Genes: k141_123_13 or k141_89_297
   Rhea 10800, 10801; KEGG R02142; MetaNetX MNXR105243

32. 5'-nucleotidase (XMP), EC 3.1.3.5
   H2O + Xanthosine 5'-phosphate → Phosphate + Xanthosine  (cytosol)
   Genes: k141_122_68 or k141_36_75 or k141_65_426 or k141_72_11
   Rhea 28530, 28531; KEGG R02719; MetaNetX MNXR102029

33. Xanthosine hydrolase, EC 3.2.2.1
   H2O + Xanthosine → D-Ribose + Xanthine  (cytosol)
   Genes: k141_17_90 or k141_27_69 or k141_89_206
   Rhea 27994, 27995; KEGG R02143; MetaNetX MNXR105245

34. Guanine phosphoribosyltransferase, EC 2.4.2.22, 2.4.2.7, 2.4.2.8
   Guanine + 5-Phospho-alpha-D-ribose 1-diphosphate → GMP + Diphosphate  (cytosol)
   Genes: k141_122_79 or k141_123_13 or k141_89_297
   Rhea 25424, 25425; KEGG R01229; MetaNetX MNXR100409

35. Guanylate kinase (GMP:ATP), EC 2.7.4.8
   ATP + GMP ⇌ ADP + GDP  (cytosol)
   Genes: k141_95_20
   Rhea 20780, 20781; KEGG R00332; MetaNetX MNXR100144

36. 5'-nucleotidase (GMP), EC 3.1.3.5
   GMP + H2O → Guanosine + Phosphate  (cytosol)
   Genes: k141_122_68 or k141_27_177 or k141_27_82 or k141_34_140 or k141_36_75 or k141_65_426 or k141_72_11
   Rhea 27714, 27715; KEGG R01227; MetaNetX MNXR100381

37. Guanosine kinase, EC 2.7.1.73
   ATP + Guanosine → ADP + GMP + H+  (cytosol)
   Genes: k141_122_71
   Rhea 27710, 27711; KEGG R01228; MetaNetX MNXR100432

38. Pyrimidine-nucleoside phosphorylase (uracil), EC 2.4.2.2, 2.4.2.3
   Phosphate + Uridine ⇌ Alpha-D-Ribose 1-phosphate + Uracil  (cytosol)
   Genes: k141_89_153 or k141_94_18
   Rhea 24388, 24389; KEGG R01876; MetaNetX MNXR103377

39. Dihydrouracil dehydrogenase (NAD), EC 1.3.1.1
   5,6-dihydrouracil + NAD+ ⇌ H+ + NADH + Uracil  (cytosol)
   Genes: k141_17_105 or k141_17_106 or (k141_17_105 and k141_17_106)
   Rhea 20189, 20190; KEGG R00977; MetaNetX MNXR97816

40. Pyrimidine oxygenase
   H+ + NADH + O2 + Uracil → NAD+ + Ureidoacrylate peracid  (cytosol)
   Genes: k141_20_17 or (k141_20_12 and k141_20_17)
   MetaNetX MNXR103383

41. Peroxyureidoacrylate hydrolase, EC 3.5.1.110
   H2O + Ureidoacrylate peracid → Carbamate + H+ + Peroxyaminoacrylate  (cytosol)
   Genes: k141_20_13
   Rhea 31591, 31592; KEGG R09947; MetaNetX MNXR105143

42. Carbamate deaminase, EC 3.5.1.110, 4.2.1.104
   Carbamate + 2 H+ → CO2 + Ammonium  (cytosol)
   Genes: none (spontaneous)
   Rhea 15649, 15650; KEGG R07316; MetaNetX MNXR96481

43. Peroxyaminoacrylate reductase
   NADH + Peroxyaminoacrylate → 3-Aminoacrylate + H2O + NAD+  (cytosol)
   Genes: k141_20_14
   MetaNetX MNXR103056

44. 3-aminoacrylate hydrolase, EC 3.5.1.-
   3-Aminoacrylate + H2O + H+ → Malonate semialdehyde + Ammonium  (cytosol)
   Genes: k141_20_15
   Rhea 34947, 34948; KEGG R09983; MetaNetX MNXR94854

45. Uracil phosphoribosyltransferase, EC 2.4.2.9
   5-Phospho-alpha-D-ribose 1-diphosphate + Uracil → Diphosphate + UMP  (cytosol)
   Genes: k141_102_232
   Rhea 13017, 13018; KEGG R00966; MetaNetX MNXR105142

46. 5'-nucleotidase (UMP), EC 3.1.3.5
   H2O + UMP → Phosphate + Uridine  (cytosol)
   Genes: k141_122_68 or k141_27_82 or k141_36_75 or k141_65_426 or k141_72_11 or k141_89_144
   Rhea 29359, 29360; KEGG R00963; MetaNetX MNXR102032

47. Uridine kinase  ATPUridine, EC 2.7.1.213, 2.7.1.48
   ATP + Uridine → ADP + H+ + UMP  (cytosol)
   Genes: k141_17_182
   Rhea 16825, 16826; KEGG R00964; MetaNetX MNXR105162

48. UMP kinase, EC 2.7.4.14, 2.7.4.22, 2.7.4.4
   ATP + UMP ⇌ ADP + UDP  (cytosol)
   Genes: k141_124_43 or k141_89_306 or k141_89_341 or (k141_124_43 and k141_89_341)
   Rhea 24400, 24401; KEGG R00158; MetaNetX MNXR105118

49. Uridine kinase (GTP:Uridine), EC 2.7.1.48
   GTP + Uridine → GDP + H+ + UMP  (cytosol)
   Genes: k141_17_182
   Rhea 27650, 27651; KEGG R00968; MetaNetX MNXR105163

50. Insosine kinase, EC 2.7.1.73
   ATP + Inosine → ADP + H+ + IMP  (cytosol)
   Genes: k141_122_71
   Rhea 21140, 21141; KEGG R01131; MetaNetX MNXR100845

51. Ap4A synthetase, EC 2.7.7
   2 ATP + H+ → P1,P4-Bis(5'-adenosyl) tetraphosphate + Diphosphate  (cytosol)
   Genes: k141_33_127 or k141_65_265
   Rhea 34935, 34936; MetaNetX MNXR95858

52. Ap4A hydrolase, EC 3.6.1.41
   P1,P4-Bis(5'-adenosyl) tetraphosphate + H2O → 2 ADP + 2 H+  (cytosol)
   Genes: k141_89_225
   Rhea 24252, 24253; KEGG R00125; MetaNetX MNXR95856

53. ATP amine hydrolysis (spontaneous), EC 3.5.4.17, 3.5.4.18
   ATP + H2O + H+ → ITP + Ammonium  (cytosol)
   Genes: none (spontaneous)
   Rhea 13037, 13038; KEGG R00088; MetaNetX MNXR96130

54. Adentylate kinase (ITP)
   AMP + ITP ⇌ ADP + IDP  (cytosol)
   Genes: k141_122_74
   Rhea 29867, 29868; MetaNetX MNXR95453

55. Nucleoside-triphosphatase (ITP), EC 3.6.1.5
   H2O + ITP → H+ + IDP + Phosphate  (cytosol)
   Genes: k141_33_158 or k141_89_170
   Rhea 28330, 28331; KEGG R00719; MetaNetX MNXR100892

56. Nucleoside triphosphate pyrophosphorylase (itp), EC 3.6.1.-, 3.6.1.8, 3.6.1.9
   H2O + ITP → H+ + IMP + Diphosphate  (cytosol)
   Genes: k141_65_195 or k141_65_385
   Rhea 29399, 29400; KEGG R00720; MetaNetX MNXR102056

57. Cytosine deaminase, EC 3.5.4.1
   Cytosine + H2O + H+ → Ammonium + Uracil  (cytosol)
   Genes: k141_102_297 or k141_109_53
   Rhea 20605, 20606; KEGG R00974; MetaNetX MNXR96927

58. Cytidylate kinase (CMP), EC 2.7.4.14, 2.7.4.25
   ATP + CMP ⇌ ADP + CDP  (cytosol)
   Genes: k141_124_43 or k141_89_306
   Rhea 11600, 11601; KEGG R00512; MetaNetX MNXR97047

59. CDP phosphohydrolase, EC 3.6.1.5, 3.6.1.6
   CDP + H2O → CMP + H+ + Phosphate  (cytosol)
   Genes: k141_95_71
   KEGG R00514; MetaNetX MNXR96559

60. Nucleoside-diphosphate kinase (ATP:CDP), EC 2.7.4.6
   ATP + CDP ⇌ ADP + CTP  (cytosol)
   Genes: k141_102_256 or k141_122_74 or k141_28_294
   Rhea 25237, 25238; KEGG R00570; MetaNetX MNXR101936

61. Nucleoside-triphosphatase (CTP), EC 3.6.1.15, 3.6.1.5
   CTP + H2O → CDP + H+ + Phosphate  (cytosol)
   Genes: k141_33_158 or k141_95_45
   Rhea 29387, 29388; KEGG R00569; MetaNetX MNXR102045

62. Pyruvate kinase(4), EC 2.7.1.40
   CDP + H+ + Phosphoenolpyruvate → CTP + Pyruvate  (cytosol)
   Genes: k141_28_114 or k141_28_294
   KEGG R00572; MetaNetX MNXR103373

63. Nucleoside triphosphate pyrophosphorylase (ctp), EC 3.6.1.65, 3.6.1.8, 3.6.1.9
   CTP + H2O → CMP + H+ + Diphosphate  (cytosol)
   Genes: k141_28_211 or k141_65_385
   Rhea 27762, 27763; KEGG R00515; MetaNetX MNXR102053

64. Ribonucleoside triphosphate reductase  CTP, EC 1.17.4.2
   CTP + Reduced thioredoxin → DCTP + H2O + Oxidized thioredoxin  (cytosol)
   Genes: k141_29_17 or k141_89_8
   KEGG R02022; MetaNetX MNXR104076

65. DCTP deaminase, EC 3.5.4.13
   DCTP + H2O + H+ → DUTP + Ammonium  (cytosol)
   Genes: k141_17_183
   Rhea 22680, 22681; KEGG R02325; MetaNetX MNXR97201

66. DUTP diphosphatase, EC 3.6.1.-, 3.6.1.23, 3.6.1.9
   DUTP + H2O → DUMP + H+ + Diphosphate  (cytosol)
   Genes: k141_102_3 or k141_65_385 or k141_95_48
   Rhea 10248, 10249; KEGG R02100; MetaNetX MNXR97822

67. 5'-nucleotidase (dUMP), EC 3.1.3.5, 3.1.3.89
   DUMP + H2O → Deoxyuridine + Phosphate  (cytosol)
   Genes: k141_102_41 or k141_27_177 or k141_65_426 or k141_72_11 or k141_89_144
   Rhea 29355, 29356; KEGG R02102; MetaNetX MNXR102028

68. Deoxyuridine kinase (ATP:Deoxyuridine), EC 2.7.1.145, 2.7.1.21
   ATP + Deoxyuridine → ADP + DUMP + H+  (cytosol)
   Genes: k141_22_73
   Rhea 28206, 28207; KEGG R02099; MetaNetX MNXR97817

69. Thymidylate synthase, EC 2.1.1.45
   DUMP + 5,10-Methylenetetrahydrofolate → 7,8-Dihydrofolate + DTMP  (cytosol)
   Genes: k141_65_344
   Rhea 12104, 12105; KEGG R02101; MetaNetX MNXR104889

70. DTMP kinase, EC 2.7.4.12, 2.7.4.13, 2.7.4.9
   ATP + DTMP ⇌ ADP + DTDP  (cytosol)
   Genes: k141_70_72
   Rhea 13517, 13518; KEGG R02094; MetaNetX MNXR97804

71. Nucleoside-diphosphate kinase (ATP:dTDP), EC 2.7.4.6
   ATP + DTDP ⇌ ADP + DTTP  (cytosol)
   Genes: k141_102_256 or k141_122_74
   Rhea 27682, 27683; KEGG R02093; MetaNetX MNXR101937

72. Nucleoside triphosphate pyrophosphorylase (dttp), EC 3.6.1.19, 3.6.1.9
   DTTP + H2O → DTMP + H+ + Diphosphate  (cytosol)
   Genes: k141_102_3 or k141_119_26 or k141_65_385
   Rhea 28534, 28535; KEGG R11323; MetaNetX MNXR97809

73. 5'-nucleotidase (dTMP), EC 3.1.3.35, 3.1.3.5, 3.1.3.89
   DTMP + H2O → Phosphate + Thymidine  (cytosol)
   Genes: k141_102_41 or k141_27_177 or k141_36_75 or k141_65_426 or k141_72_11 or k141_89_144
   Rhea 11080, 11081; KEGG R01569; MetaNetX MNXR102035

74. Thymidine kinase (ATP:thymidine), EC 2.7.1.145, 2.7.1.21
   ATP + Thymidine → ADP + DTMP + H+  (cytosol)
   Genes: k141_22_73
   Rhea 19129, 19130; KEGG R01567; MetaNetX MNXR104885

75. RE2954
   DTDP + H+ + Phosphoenolpyruvate → DTTP + Pyruvate  (cytosol)
   Genes: k141_28_114

76. Uridylate kinase (dUMP), EC 2.7.4.13, 2.7.4.4, 2.7.4.9
   ATP + DUMP ⇌ ADP + DUDP  (cytosol)
   Genes: k141_124_43 or k141_70_72 or k141_89_341
   Rhea 30655, 30656; KEGG R02098; MetaNetX MNXR105160

77. Nucleoside-diphosphate kinase (ATP:dUDP), EC 2.7.4.6
   ATP + DUDP ⇌ ADP + DUTP  (cytosol)
   Genes: k141_102_256 or k141_122_74
   Rhea 28582, 28583; KEGG R02331; MetaNetX MNXR101938

78. Nucleoside-diphosphate kinase (ATP:dCDP), EC 2.7.4.6
   ATP + DCDP ⇌ ADP + DCTP  (cytosol)
   Genes: k141_102_256 or k141_122_74
   Rhea 27678, 27679; KEGG R02326; MetaNetX MNXR101939

79. Nucleoside triphosphate pyrophosphorylase (dctp), EC 3.6.1.12, 3.6.1.65, 3.6.1.9
   DCTP + H2O → DCMP + H+ + Diphosphate  (cytosol)
   Genes: k141_102_3 or k141_28_211 or k141_65_385
   Rhea 22636, 22637; KEGG R01668; MetaNetX MNXR97203

80. Cytidylate kinase (dCMP), EC 2.7.4.13, 2.7.4.14, 2.7.4.25
   ATP + DCMP ⇌ ADP + DCDP  (cytosol)
   Genes: k141_124_43
   Rhea 25094, 25095; KEGG R01665; MetaNetX MNXR97053

81. 5'-nucleotidase (dCMP), EC 3.1.3.5, 3.1.3.89
   DCMP + H2O → Deoxycytidine + Phosphate  (cytosol)
   Genes: k141_102_41 or k141_27_177 or k141_36_75 or k141_65_426 or k141_72_11
   Rhea 29363, 29364; KEGG R01664; MetaNetX MNXR102033

82. Deoxycytidine deaminase, EC 3.5.4.5
   Deoxycytidine + H2O + H+ → Deoxyuridine + Ammonium  (cytosol)
   Genes: k141_17_109
   Rhea 13433, 13434; KEGG R02485; MetaNetX MNXR97207

83. Ribonucleoside-triphosphate reductase (CTP) (flavodoxin)
   CTP + Flavodoxin (reduced) - obsolete → DCTP + Flavodoxin (oxidized) - obsolete + H2O  (cytosol)
   Genes: (k141_27_92 and k141_89_8) or (k141_65_260 and k141_89_8) or (k141_27_92 and k141_36_55 and k141_89_7 and k141_89_8) or (k141_36_55 and k141_65_260 and k141_89_7 and k141_89_8)
   MetaNetX MNXR104077

84. Ribonucleoside-diphosphate reductase (CDP), EC 1.17.4.1
   CDP + Reduced thioredoxin → DCDP + H2O + Oxidized thioredoxin  (cytosol)
   Genes: k141_113_6 or k141_29_17 or (k141_113_6 and k141_17_18) or (k141_122_48 and k141_17_18) or (k141_17_17 and k141_17_18) or (k141_17_18 and k141_29_17) or (k141_65_490 and k141_65_491) or (k141_113_6 and k141_17_17 and k141_17_18) or (k141_17_17 and k141_17_18 and k141_29_17) or (k141_65_490 and k141_65_491 and k141_65_492)
   KEGG R02024; MetaNetX MNXR104064

85. Ribonucleoside-diphosphate reductase (CDP) (glutaredoxin)
   CDP + Glutaredoxin (reduced) → DCDP + Glutaredoxin (oxidized) + H2O  (cytosol)
   Genes: k141_28_315 or (k141_28_315 and k141_65_490 and k141_65_491) or (k141_31_38 and k141_65_490 and k141_65_491) or (k141_65_490 and k141_65_491 and k141_70_37) or (k141_65_490 and k141_65_491 and k141_95_75)
   MetaNetX MNXR104065

86. Diguanylate cyclase
   2 GTP → Cyclic diguanosine monophosphate + 2 Diphosphate  (cytosol)
   Genes: k141_122_164 or k141_17_181 or k141_22_123 or k141_22_167 or k141_26_4 or k141_28_178 or k141_28_185 or k141_28_186 or k141_28_22 or k141_30_11 or k141_30_25 or k141_30_32 or k141_30_33
   MetaNetX MNXR97353

87. GTP diphosphohydrolase, EC 3.6.1.5
   GTP + 2 H2O → GMP + 2 H+ + 2 Phosphate  (cytosol)
   Genes: k141_95_18
   MetaNetX MNXR100458

88. GTP amine hydrolysis (spontaneous)
   GTP + H2O + H+ → Ammonium + XTP  (cytosol)
   Genes: none (spontaneous)
   MetaNetX MNXR100459

89. Nucleoside triphosphate pyrophosphorylase (xtp), EC 3.6.1.-, 3.6.1.66
   H2O + XTP → H+ + Diphosphate + Xanthosine 5'-phosphate  (cytosol)
   Genes: k141_65_195 or k141_65_385
   Rhea 28610, 28611; KEGG R02720; MetaNetX MNXR102051

90. Guanylate cyclase, EC 4.6.1.1, 4.6.1.2
   GTP → 3',5'-Cyclic GMP + Diphosphate  (cytosol)
   Genes: k141_22_123 or k141_22_167 or k141_48_11
   Rhea 13665, 13666; KEGG R00434; MetaNetX MNXR100463

91. 3',5'-cyclic-nucleotide phosphodiesterase, EC 3.1.4.17, 3.1.4.35
   3',5'-Cyclic GMP + H2O → GMP + H+  (cytosol)
   Genes: k141_17_181 or k141_22_123 or k141_26_5 or k141_70_117
   Rhea 16957, 16958; KEGG R01234; MetaNetX MNXR100078

92. Linear diguanylate phosphodiesterase
   5-Phosphoguanylyl(3->5)guanosine + H2O → 2 GMP + H+  (cytosol)
   Genes: k141_22_123
   MetaNetX MNXR101036

93. Nucleoside diphosphatase  GDP, EC 3.6.1.42, 3.6.1.5, 3.6.1.6
   GDP + H2O → GMP + H+ + Phosphate  (cytosol)
   Genes: k141_70_108 or k141_95_71
   Rhea 22156, 22157; KEGG R00328; MetaNetX MNXR101928

94. Nucleoside diphosphatase  UDP, EC 3.1.3.2, 3.6.1.5, 3.6.1.6, 3.6.1.9
   H2O + UDP → H+ + Phosphate + UMP  (cytosol)
   Genes: k141_95_71
   KEGG R00155; MetaNetX MNXR101931

95. Nucleoside-diphosphate kinase (ATP:GDP), EC 2.7.4.6
   ATP + GDP ⇌ ADP + GTP  (cytosol)
   Genes: k141_102_256 or k141_122_74 or k141_28_294
   Rhea 27686, 27687; KEGG R00330; MetaNetX MNXR96119

96. Nucleoside-diphosphate kinase (ATP:UDP), EC 2.7.4.6
   ATP + UDP ⇌ ADP + UTP  (cytosol)
   Genes: k141_102_256 or k141_122_74
   Rhea 25098, 25099; KEGG R00156; MetaNetX MNXR101935

97. Nucleoside triphosphate pyrophosphorylase (utp), EC 3.6.1.8, 3.6.1.9
   H2O + UTP → H+ + Diphosphate + UMP  (cytosol)
   Genes: k141_119_26 or k141_65_385
   Rhea 29395, 29396; KEGG R00662; MetaNetX MNXR102055

98. Ribonucleoside triphosphate reductase  UTP, EC 1.17.4.2
   Reduced thioredoxin + UTP → DUTP + H2O + Oxidized thioredoxin  (cytosol)
   Genes: k141_29_17 or k141_89_8
   KEGG R02023; MetaNetX MNXR104079

99. Ribonucleoside-triphosphate reductase (UTP) (flavodoxin)
   Flavodoxin (reduced) - obsolete + UTP → DUTP + Flavodoxin (oxidized) - obsolete + H2O  (cytosol)
   Genes: (k141_27_92 and k141_89_8) or (k141_65_260 and k141_89_8) or (k141_27_92 and k141_36_55 and k141_89_7 and k141_89_8) or (k141_36_55 and k141_65_260 and k141_89_7 and k141_89_8)
   MetaNetX MNXR104080

100. Nicotinate-nucleotide adenylyltransferase, EC 2.7.7.1, 2.7.7.18
   ATP + H+ + Nicotinate D-ribonucleotide ⇌ Deamino-NAD+ + Diphosphate  (cytosol)
   Genes: k141_27_57
   Rhea 22860, 22861; KEGG R03005; MetaNetX MNXR101978

101. 5'-nucleotidase (XMP), EC 3.1.3.5
   H2O + Xanthosine 5'-phosphate → Phosphate + Xanthosine  (periplasm)
   Genes: k141_122_68 or k141_33_50
   Rhea 28530, 28531; KEGG R02719; MetaNetX MNXR102029

102. 5'-nucleotidase (IMP), EC 3.1.3.5, 3.1.3.99
   H2O + IMP → Inosine + Phosphate  (periplasm)
   Genes: k141_122_68 or k141_33_50
   Rhea 27718, 27719; KEGG R01126; MetaNetX MNXR102030

103. 5'-nucleotidase (dIMP) (periplasm)
   DIMP C10H12N4O7P + H2O → Deoxyinosine + Phosphate  (periplasm)
   Genes: k141_122_68 or k141_33_50
   Rhea 29383, 29384; MetaNetX MNXR102031

104. 5'-nucleotidase (dUMP), EC 3.1.3.5, 3.1.3.89
   DUMP + H2O → Deoxyuridine + Phosphate  (periplasm)
   Genes: k141_122_68 or k141_33_50
   Rhea 29355, 29356; KEGG R02102; MetaNetX MNXR102028

105. 5'-nucleotidase (UMP), EC 3.1.3.5
   H2O + UMP → Phosphate + Uridine  (periplasm)
   Genes: k141_122_166 or k141_122_68 or k141_33_50
   Rhea 29359, 29360; KEGG R00963; MetaNetX MNXR102032

106. 5'-nucleotidase (dCMP), EC 3.1.3.5, 3.1.3.89
   DCMP + H2O → Deoxycytidine + Phosphate  (periplasm)
   Genes: k141_122_68 or k141_33_50
   Rhea 29363, 29364; KEGG R01664; MetaNetX MNXR102033

107. 5'-nucleotidase (CMP), EC 3.1.3.5, 3.1.3.91
   CMP + H2O → Cytidine + Phosphate  (cytosol)
   Genes: k141_122_68 or k141_27_82 or k141_36_75 or k141_65_426 or k141_72_11
   Rhea 29367, 29368; KEGG R00511; MetaNetX MNXR102034

108. Cytidine deaminase, EC 3.5.4.5
   Cytidine + H2O + H+ → Ammonium + Uridine  (cytosol)
   Genes: k141_17_109
   Rhea 16069, 16070; KEGG R01878; MetaNetX MNXR97039

109. ATP:cytidine 5'-phosphotransferase, EC 2.7.1.213, 2.7.1.48
   ATP + Cytidine → ADP + CMP + H+  (cytosol)
   Genes: k141_17_182
   Rhea 24674, 24675; KEGG R00513; MetaNetX MNXR97041

110. Cytidine kinase (GTP), EC 2.7.1.213, 2.7.1.48
   Cytidine + GTP → CMP + GDP + H+  (cytosol)
   Genes: k141_17_182
   Rhea 28162, 28163; KEGG R00517; MetaNetX MNXR97042

111. 5'-nucleotidase (CMP), EC 3.1.3.5, 3.1.3.91
   CMP + H2O → Cytidine + Phosphate  (periplasm)
   Genes: k141_122_166 or k141_122_68 or k141_33_50
   Rhea 29367, 29368; KEGG R00511; MetaNetX MNXR102034

112. 5'-nucleotidase (dTMP), EC 3.1.3.35, 3.1.3.5, 3.1.3.89
   DTMP + H2O → Phosphate + Thymidine  (periplasm)
   Genes: k141_122_68 or k141_33_50
   Rhea 11080, 11081; KEGG R01569; MetaNetX MNXR102035

113. 5'-nucleotidase (dAMP), EC 3.1.3.5, 3.1.3.89
   DAMP + H2O → Deoxyadenosine + Phosphate  (periplasm)
   Genes: k141_122_68 or k141_33_50
   Rhea 29371, 29372; KEGG R02088; MetaNetX MNXR102036

114. 5'-nucleotidase (AMP), EC 3.1.3.5
   AMP + H2O → Adenosine + Phosphate  (cytosol)
   Genes: k141_122_68 or k141_27_177 or k141_27_82 or k141_34_140 or k141_36_75 or k141_65_426 or k141_72_11
   Rhea 29375, 29376; KEGG R00183; MetaNetX MNXR102037

115. Adenosine deaminase, EC 3.5.4.4
   Adenosine + H2O + H+ → Inosine + Ammonium  (cytosol)
   Genes: k141_102_297 or k141_28_347
   Rhea 24408, 24409; KEGG R01560; MetaNetX MNXR95432

116. Adenosine kinase, EC 2.7.1.20, 2.7.1.74
   Adenosine + ATP → ADP + AMP + H+  (cytosol)
   Genes: k141_102_98 or k141_122_74 or k141_28_199
   Rhea 20824, 20825; KEGG R00185; MetaNetX MNXR95456

117. 5'-nucleotidase (AMP), EC 3.1.3.5
   AMP + H2O → Adenosine + Phosphate  (periplasm)
   Genes: k141_122_166 or k141_122_68 or k141_33_50
   Rhea 29375, 29376; KEGG R00183; MetaNetX MNXR102037

118. 5'-nucleotidase (dGMP), EC 3.1.3.5, 3.1.3.89
   DGMP + H2O → Deoxyguanosine + Phosphate  (periplasm)
   Genes: k141_122_68 or k141_33_50
   Rhea 29379, 29380; KEGG R01968; MetaNetX MNXR102038

119. 5'-nucleotidase (GMP), EC 3.1.3.5
   GMP + H2O → Guanosine + Phosphate  (periplasm)
   Genes: k141_122_166 or k141_122_68 or k141_33_50
   Rhea 27714, 27715; KEGG R01227; MetaNetX MNXR100381

120. Nucleoside-triphosphatase (GTP), EC 3.6.1.15, 3.6.1.5, 3.6.5.1, 3.6.5.2, 3.6.5.3, 3.6.5.4, 3.6.5.5, 3.6.5.6
   GTP + H2O → GDP + H+ + Phosphate  (cytosol)
   Genes: k141_17_78 or k141_33_158 or k141_33_167 or k141_34_194 or k141_65_236 or k141_65_444 or k141_89_112 or k141_95_94 or (k141_34_194 and k141_34_195 and k141_65_195)
   Rhea 19669, 19670; KEGG R00335; MetaNetX MNXR102043

121. Nucleoside-triphosphatase (GTP) (periplasm), EC 3.6.1.15, 3.6.1.5, 3.6.5.1, 3.6.5.2, 3.6.5.3, 3.6.5.4, 3.6.5.5, 3.6.5.6
   GTP + H2O → GDP + H+ + Phosphate  (periplasm)
   Genes: k141_20_35
   Rhea 19669, 19670; KEGG R00335; MetaNetX MNXR102043

122. Nucleoside triphosphate pyrophosphorylase (gtp), EC 3.6.1.-, 3.6.1.8, 3.6.1.9
   GTP + H2O → GMP + H+ + Diphosphate  (cytosol)
   Genes: k141_65_385 or k141_89_273 or (k141_65_490 and k141_65_491)
   Rhea 29391, 29392; KEGG R00426; MetaNetX MNXR102052

123. Nucleoside triphosphate pyrophosphorylase (atp), EC 3.6.1.8, 3.6.1.9
   ATP + H2O → AMP + H+ + Diphosphate  (cytosol)
   Genes: k141_124_38 or k141_65_385
   Rhea 14245, 14246; KEGG R00087; MetaNetX MNXR102054

124. Nucleoside triphosphate tripolyhydrolase
   GTP + H2O → Guanosine + Inorganic triphosphate  (cytosol)
   Genes: k141_89_332
   Rhea 30559, 30560; MetaNetX MNXR102058

125. Pyruvate kinase(2), EC 2.7.1.40
   H+ + Phosphoenolpyruvate + UDP → Pyruvate + UTP  (cytosol)
   Genes: k141_28_114 or k141_28_294
   KEGG R00659; MetaNetX MNXR103372

126. Pyruvate kinase(3), EC 2.7.1.40
   GDP + H+ + Phosphoenolpyruvate → GTP + Pyruvate  (cytosol)
   Genes: k141_28_114 or k141_28_294
   Rhea 30295, 30296; KEGG R00430; MetaNetX MNXR100460

127. Ribonucleoside-diphosphate reductase (ADP), EC 1.17.4.1
   ADP + Reduced thioredoxin → DADP + H2O + Oxidized thioredoxin  (cytosol)
   Genes: k141_113_6 or k141_29_17 or (k141_113_6 and k141_17_18) or (k141_122_48 and k141_17_18) or (k141_17_17 and k141_17_18) or (k141_17_18 and k141_29_17) or (k141_65_490 and k141_65_491) or (k141_113_6 and k141_17_17 and k141_17_18) or (k141_17_17 and k141_17_18 and k141_29_17) or (k141_65_490 and k141_65_491 and k141_65_492)
   KEGG R02017; MetaNetX MNXR104060

128. Deoxyadenylate kinase, EC 2.7.4.11, 2.7.4.13, 2.7.4.3
   ATP + DAMP ⇌ ADP + DADP  (cytosol)
   Genes: k141_122_74
   Rhea 23100, 23101; KEGG R01547; MetaNetX MNXR96117

129. Nucleoside-diphosphate kinase (ATP:dADP), EC 2.7.4.6
   ATP + DADP ⇌ ADP + DATP  (cytosol)
   Genes: k141_102_256 or k141_122_74
   Rhea 27674, 27675; KEGG R01137; MetaNetX MNXR101940

130. DATP amine hydrolysis (spontaneous)
   DATP + H2O + H+ → DITP(4-) + Ammonium  (cytosol)
   Genes: none (spontaneous)
   MetaNetX MNXR97174

131. Nucleoside-triphosphatase (dITP)
   DITP(4-) + H2O → DIDP; 2'-deoxyinosine-5'-diphosphate(3-) + H+ + Phosphate  (cytosol)
   Genes: k141_65_195 or k141_89_170
   Rhea 30859, 30860; MetaNetX MNXR102040

132. Nucleoside triphosphate pyrophosphorylase (ditp), EC 3.6.1.-, 3.6.1.66
   DITP(4-) + H2O → DIMP C10H12N4O7P + H+ + Diphosphate  (cytosol)
   Genes: k141_65_195 or k141_65_385
   Rhea 28342, 28343; KEGG R03531; MetaNetX MNXR102050

133. 5'-nucleotidase (dIMP)
   DIMP C10H12N4O7P + H2O → Deoxyinosine + Phosphate  (cytosol)
   Genes: k141_102_41 or k141_27_177 or k141_34_140 or k141_65_426
   Rhea 29383, 29384; MetaNetX MNXR102031

134. Nucleoside triphosphate pyrophosphorylase (datp), EC 3.6.1.19, 3.6.1.9
   DATP + H2O → DAMP + H+ + Diphosphate  (cytosol)
   Genes: k141_28_103 or k141_65_385
   Rhea 28334, 28335; MetaNetX MNXR97173

135. 5'-nucleotidase (dAMP), EC 3.1.3.5, 3.1.3.89
   DAMP + H2O → Deoxyadenosine + Phosphate  (cytosol)
   Genes: k141_102_41 or k141_27_177 or k141_36_75 or k141_65_426 or k141_72_11
   Rhea 29371, 29372; KEGG R02088; MetaNetX MNXR102036

136. Deoxyadenosine deaminase, EC 3.5.4.4
   Deoxyadenosine + H2O + H+ → Deoxyinosine + Ammonium  (cytosol)
   Genes: k141_102_297 or k141_28_347
   Rhea 28190, 28191; KEGG R02556; MetaNetX MNXR97076

137. Ribonucleoside-diphosphate reductase (ADP) (glutaredoxin)
   ADP + Glutaredoxin (reduced) → DADP + Glutaredoxin (oxidized) + H2O  (cytosol)
   Genes: k141_28_315 or (k141_28_315 and k141_65_490 and k141_65_491) or (k141_31_38 and k141_65_490 and k141_65_491) or (k141_65_490 and k141_65_491 and k141_70_37) or (k141_65_490 and k141_65_491 and k141_95_75)
   MetaNetX MNXR104061

138. Ribonucleoside-diphosphate reductase (GDP), EC 1.17.4.1
   GDP + Reduced thioredoxin → DGDP + H2O + Oxidized thioredoxin  (cytosol)
   Genes: k141_113_6 or k141_29_17 or (k141_113_6 and k141_17_18) or (k141_122_48 and k141_17_18) or (k141_17_17 and k141_17_18) or (k141_17_18 and k141_29_17) or (k141_65_490 and k141_65_491) or (k141_113_6 and k141_17_17 and k141_17_18) or (k141_17_17 and k141_17_18 and k141_29_17) or (k141_65_490 and k141_65_491 and k141_65_492)
   KEGG R02019; MetaNetX MNXR104062

139. Deoxyguanylate kinase (dGMP:ATP), EC 2.7.4.12, 2.7.4.13, 2.7.4.8
   ATP + DGMP ⇌ ADP + DGDP  (cytosol)
   Genes: k141_95_20
   Rhea 12697, 12698; KEGG R02090; MetaNetX MNXR97320

140. Nucleoside-diphosphate kinase (ATP:dGDP), EC 2.7.4.6
   ATP + DGDP ⇌ ADP + DGTP  (cytosol)
   Genes: k141_102_256 or k141_122_74
   Rhea 27690, 27691; KEGG R01857; MetaNetX MNXR96118

141. Nucleoside triphosphate pyrophosphorylase (dgtp), EC 3.6.1.-, 3.6.1.19, 3.6.1.9
   DGTP + H2O → DGMP + H+ + Diphosphate  (cytosol)
   Genes: k141_65_385 or k141_89_273
   Rhea 28362, 28363; KEGG R01855; MetaNetX MNXR102049

142. 5'-nucleotidase (dGMP), EC 3.1.3.5, 3.1.3.89
   DGMP + H2O → Deoxyguanosine + Phosphate  (cytosol)
   Genes: k141_102_41 or k141_27_177 or k141_34_140 or k141_36_75 or k141_65_426 or k141_72_11
   Rhea 29379, 29380; KEGG R01968; MetaNetX MNXR102038

143. Nucleoside triphosphate tripolyhydrolase, EC 3.1.5.1
   DGTP + H2O → Deoxyguanosine + Inorganic triphosphate  (cytosol)
   Genes: k141_89_332
   Rhea 15193, 15194; KEGG R01856; MetaNetX MNXR102057

144. Ribonucleoside-diphosphate reductase (GDP) (glutaredoxin)
   GDP + Glutaredoxin (reduced) → DGDP + Glutaredoxin (oxidized) + H2O  (cytosol)
   Genes: k141_28_315 or (k141_28_315 and k141_65_490 and k141_65_491) or (k141_31_38 and k141_65_490 and k141_65_491) or (k141_65_490 and k141_65_491 and k141_70_37) or (k141_65_490 and k141_65_491 and k141_95_75)
   MetaNetX MNXR104063

145. Ribonucleoside-diphosphate reductase (UDP), EC 1.17.4.1
   Reduced thioredoxin + UDP → DUDP + H2O + Oxidized thioredoxin  (cytosol)
   Genes: k141_113_6 or k141_29_17 or k141_65_385 or (k141_113_6 and k141_17_18) or (k141_122_48 and k141_17_18) or (k141_17_17 and k141_17_18) or (k141_17_18 and k141_29_17) or (k141_65_490 and k141_65_491) or (k141_113_6 and k141_17_17 and k141_17_18) or (k141_17_17 and k141_17_18 and k141_29_17) or (k141_65_490 and k141_65_491 and k141_65_492)
   KEGG R02018; MetaNetX MNXR104066

146. Ribonucleoside-diphosphate reductase (UDP) (glutaredoxin)
   Glutaredoxin (reduced) + UDP → DUDP + Glutaredoxin (oxidized) + H2O  (cytosol)
   Genes: k141_28_315 or (k141_28_315 and k141_65_490 and k141_65_491) or (k141_31_38 and k141_65_490 and k141_65_491) or (k141_65_490 and k141_65_491 and k141_70_37) or (k141_65_490 and k141_65_491 and k141_95_75)
   MetaNetX MNXR104067

147. Ribonucleoside triphosphate reductase  ATP, EC 1.17.4.2
   ATP + Reduced thioredoxin → DATP + H2O + Oxidized thioredoxin  (cytosol)
   Genes: k141_29_17 or k141_89_8
   KEGG R02014; MetaNetX MNXR104070

148. Ribonucleoside-triphosphate reductase (ATP) (flavodoxin)
   ATP + Flavodoxin (reduced) - obsolete → DATP + Flavodoxin (oxidized) - obsolete + H2O  (cytosol)
   Genes: (k141_27_92 and k141_89_8) or (k141_65_260 and k141_89_8) or (k141_27_92 and k141_36_55 and k141_89_7 and k141_89_8) or (k141_36_55 and k141_65_260 and k141_89_7 and k141_89_8)
   MetaNetX MNXR104071

149. Ribonucleoside triphosphate reductase  GTP, EC 1.17.4.2
   GTP + Reduced thioredoxin → DGTP + H2O + Oxidized thioredoxin  (cytosol)
   Genes: k141_29_17 or k141_89_8
   KEGG R02020; MetaNetX MNXR104073

150. Ribonucleoside-triphosphate reductase (GTP) (flavodoxin)
   Flavodoxin (reduced) - obsolete + GTP → DGTP + Flavodoxin (oxidized) - obsolete + H2O  (cytosol)
   Genes: (k141_27_92 and k141_89_8) or (k141_65_260 and k141_89_8) or (k141_27_92 and k141_36_55 and k141_89_7 and k141_89_8) or (k141_36_55 and k141_65_260 and k141_89_7 and k141_89_8)
   MetaNetX MNXR104074